One subsystem of Model Exported from COBRA Toolbox (hongzhonglu/yeast_GEM_multi_omics_analysis), a genome-scale metabolic model of Saccharomyces cerevisiae S288C: 4 reactions and 2 genes.

reaction | equation | compartment | EC | gene rule | PMID
H+ transport, mitochondrion-mitochondrial membrane | H+ (s_0799) <-> H+ (s_3094) | cytoplasm | - | - | -
glycerol 3-phosphate transport, mitochondrion-mitochondrial membrane | glycerol 3-phosphate (s_0770) <-> glycerol 3-phosphate (s_3218) | cytoplasm | - | - | -
phosphate transport, mitochondrion-mitochondrial membrane | phosphate (s_1326) <-> phosphate (s_3228) | cytoplasm | - | PIC2 or MIR1 | -
diphosphate transport, mitochondrion-mitochondrial membrane | diphosphate (s_0636) <-> diphosphate (s_3095) | cytoplasm | - | - | -

Subsystem: Transport [m, mm]